A KEGG organism pathway
Organism: Mesorhizobium sp. AaZ16 (Prokaryotes > Bacteria > Alphaproteobacteria > Mesorhizobium)
The steps and any description are KEGG's general ones. This genome's genes are matched to them by orthology.

[Reactions]
trans-Cinnamate => cis-3-(3-Carboxyethenyl)-3,5-cyclohexadiene-1,2-diol. trans-Cinnamate + Oxygen + NADH + H+ <=> cis-3-(3-Carboxyethenyl)-3,5-cyclohexadiene-1,2-diol + NAD+ (R06783, EC 1.14.12.19). Catalysed by 3-phenylpropionate/trans-cinnamate dioxygenase ferredoxin reductase component: ACG873_16475, ACG873_25590, ACG873_26760; 3-phenylpropionate/trans-cinnamate dioxygenase ferredoxin component: ACG873_16480.
4-Hydroxy-2-oxopentanoate => Acetaldehyde. Acetaldehyde + Pyruvate <=> 4-Hydroxy-2-oxopentanoate (R00750, EC 4.1.3.39). Catalysed by 4-hydroxy 2-oxovalerate aldolase: dmpG (ACG873_03470).
Phenylacetic acid => Phenylacetyl-CoA. ATP + Phenylacetic acid + CoA <=> AMP + Diphosphate + Phenylacetyl-CoA (R02539, EC 6.2.1.30). Catalysed by phenylacetate-CoA ligase: ACG873_27085.
5-Carboxy-2-pentenoyl-CoA => (3S)-3-Hydroxyadipyl-CoA. 5-Carboxy-2-pentenoyl-CoA + H2O <=> (3S)-3-Hydroxyadipyl-CoA (R06942, EC 4.2.1.17). Catalysed by enoyl-CoA hydratase: ACG873_28120.
(3S)-3-Hydroxyadipyl-CoA => 3-Oxoadipyl-CoA. (3S)-3-Hydroxyadipyl-CoA + NAD+ <=> 3-Oxoadipyl-CoA + NADH + H+ (R06941, EC 1.1.1.157). Catalysed by 3-hydroxybutyryl-CoA dehydrogenase: ACG873_20735.
Phenylpropanoate => cis-3-(Carboxy-ethyl)-3,5-cyclo-hexadiene-1,2-diol. Phenylpropanoate + Oxygen + NADH + H+ <=> cis-3-(Carboxy-ethyl)-3,5-cyclo-hexadiene-1,2-diol + NAD+ (R06782, EC 1.14.12.19). Catalysed by 3-phenylpropionate/trans-cinnamate dioxygenase ferredoxin reductase component: ACG873_16475, ACG873_25590, ACG873_26760; 3-phenylpropionate/trans-cinnamate dioxygenase ferredoxin component: ACG873_16480.
Phenylpyruvate <=> L-Phenylalanine. L-Phenylalanine + 2-Oxoglutarate <=> Phenylpyruvate + L-Glutamate (R00694, EC 2.6.1.1, 2.6.1.9). Catalysed by aspartate aminotransferase: ACG873_17950; histidinol-phosphate aminotransferase: ACG873_06365, hisC (ACG873_08275), hisC (ACG873_20900).
D-Phenylalanine => Phenylpyruvate. D-Phenylalanine + H2O + Quinone <=> Phenylpyruvate + Ammonia + Hydroquinone (R01374, EC 1.4.5.1). Catalysed by D-amino-acid dehydrogenase: ACG873_16970, ACG873_22740.
Phenylpyruvate => 2-Hydroxyphenylacetate. Phenylpyruvate + Oxygen <=> 2-Hydroxyphenylacetate + CO2 (R01372, EC 1.13.11.27). Catalysed by 4-hydroxyphenylpyruvate dioxygenase: hppD (ACG873_07715).
D-Phenylalanine <=> Phenylpyruvate. D-Phenylalanine + 2-Oxoglutarate <=> Phenylpyruvate + D-Glutamate (R01582, EC 2.6.1.21). Catalysed by D-alanine transaminase: ACG873_10850.
L-Phenylalanine => 2-Phenylacetamide. L-Phenylalanine + Oxygen <=> 2-Phenylacetamide + CO2 (R00698, EC 1.11.1.21). Catalysed by catalase-peroxidase: katG (ACG873_30955).
L-Phenylalanine => Phenethylamine. L-Phenylalanine <=> Phenethylamine + CO2 (R00699, EC 4.1.1.28). Catalysed by aromatic-L-amino-acid/L-tryptophan decarboxylase: ACG873_02145.
Phenethylamine <=> Phenylacetaldehyde. Phenethylamine + Oxygen + H2O <=> Phenylacetaldehyde + Ammonia + Hydrogen peroxide (R02613, EC 1.4.3.4). Catalysed by monoamine oxidase: ACG873_23845, ACG873_32530.
L-Phenylalanine => L-Tyrosine. Tetrahydrobiopterin + L-Phenylalanine + Oxygen <=> Dihydrobiopterin + L-Tyrosine + H2O (R01795, EC 1.14.16.1). Catalysed by phenylalanine-4-hydroxylase: phhA (ACG873_28490).

Name of this pathway: Phenylalanine metabolism - Mesorhizobium sp. AaZ16
KEGG pathway meaa00360
Class: Metabolism > Amino acid metabolism
